iJO1366 (dn8-bit/Muacc): Transport, Outer Membrane Porin (part 2 of 2)
Organism: Escherichia coli str. K-12 substr. MG1655
270 reactions and 7 genes.

136. N-acetyl-D-mannosamine transport via diffusion (extracellular to periplasm) (ACMANAtex)
   N-Acetyl-D-mannosamine [extracellular] ⇌ N-Acetyl-D-mannosamine [periplasm]
   Genes: ((phoE [b0241] or ompF [b0929]) or ompN [b1377]) or ompC [b2215]

137. pyridoxine transport via diffusion (extracellular) (PYDXNtex)
   Pyridoxine [extracellular] ⇌ Pyridoxine [periplasm]
   Genes: ((ompC [b2215] or ompF [b0929]) or ompN [b1377]) or phoE [b0241]

138. 3-hydroxycinnamic acid transport via diffusion (extracellular to periplasm) (HCINNMtex)
   3-hydroxycinnamic acid [extracellular] ⇌ 3-hydroxycinnamic acid [periplasm]
   Genes: ((phoE [b0241] or ompF [b0929]) or ompN [b1377]) or ompC [b2215]

139. L-valine transport via diffusion (extracellular to periplasm) (VALtex)
   L-Valine [extracellular] ⇌ L-Valine [periplasm]
   Genes: ((phoE [b0241] or ompF [b0929]) or ompN [b1377]) or ompC [b2215]

140. copper (Cu+2) transport via diffusion (extracellular to periplasm) (CU2tex)
   Cu2+ [extracellular] ⇌ Cu2+ [periplasm]
   Genes: ((ompC [b2215] or phoE [b0241]) or ompF [b0929]) or ompN [b1377]

141. Glycerol-3-phosphate transport via diffusion (extracellular to periplasm) (GLYC3Ptex)
   Glycerol 3-phosphate [extracellular] ⇌ Glycerol 3-phosphate [periplasm]
   Genes: ((phoE [b0241] or ompF [b0929]) or ompN [b1377]) or ompC [b2215]

142. D-tartrate transport via diffusion (extracellular to periplasm) (TARTRDtex)
   D-tartrate [extracellular] ⇌ D-tartrate [periplasm]
   Genes: ((ompN [b1377] or ompC [b2215]) or phoE [b0241]) or ompF [b0929]

143. Tartrate transport via diffusion (extracellular to periplasm) (TARTRtex)
   L-tartrate [extracellular] ⇌ L-tartrate [periplasm]
   Genes: ((phoE [b0241] or ompF [b0929]) or ompN [b1377]) or ompC [b2215]

144. formaldehyde transport via diffusion (extracellular to periplasm) (FALDtex)
   Formaldehyde [extracellular] ⇌ Formaldehyde [periplasm]
   Genes: ((phoE [b0241] or ompF [b0929]) or ompN [b1377]) or ompC [b2215]

145. phopho-L-tyrosine transport via diffusion (extracellular to periplasm) (TYRPtex)
   Phosphotyrosine [extracellular] ⇌ Phosphotyrosine [periplasm]
   Genes: ((ompC [b2215] or phoE [b0241]) or ompF [b0929]) or ompN [b1377]

146. pyridoxamine transport via diffusion (extracellular) (PYDAMtex)
   Pyridoxamine [extracellular] ⇌ Pyridoxamine [periplasm]
   Genes: ((ompC [b2215] or ompF [b0929]) or ompN [b1377]) or phoE [b0241]

147. GDP transport via diffusion (extracellular to periplasm) (GDPtex)
   GDP [extracellular] ⇌ GDP [periplasm]
   Genes: ((ompN [b1377] or ompC [b2215]) or ompF [b0929]) or phoE [b0241]

148. L-threonine transport via diffusion (extracellular to periplasm) (THRtex)
   L-Threonine [extracellular] ⇌ L-Threonine [periplasm]
   Genes: ((phoE [b0241] or ompF [b0929]) or ompN [b1377]) or ompC [b2215]

149. dAMP transport via diffusion (extracellular to periplasm) (DAMPtex)
   dAMP [extracellular] ⇌ dAMP [periplasm]
   Genes: ((phoE [b0241] or ompF [b0929]) or ompN [b1377]) or ompC [b2215]

150. sulfoaceate transport via diffusion (extracellular to periplasm) (SULFACtex)
   sulfoacetate [extracellular] ⇌ sulfoacetate [periplasm]
   Genes: ((ompN [b1377] or ompC [b2215]) or phoE [b0241]) or ompF [b0929]

151. L-tyrosine transport via diffusion (extracellular to periplasm) (TYRtex)
   L-Tyrosine [extracellular] ⇌ L-Tyrosine [periplasm]
   Genes: ((phoE [b0241] or ompF [b0929]) or ompN [b1377]) or ompC [b2215]

152. nitric oxide transport via diffusion (extracellular to periplasm) (NOtex)
   Nitric oxide [extracellular] ⇌ Nitric oxide [periplasm]
   Genes: ((phoE [b0241] or ompF [b0929]) or ompN [b1377]) or ompC [b2215]

153. 4-aminobutyrate transport via diffusion (extracellular to periplasm) (ABUTtex)
   4-Aminobutanoate [extracellular] ⇌ 4-Aminobutanoate [periplasm]
   Genes: ((phoE [b0241] or ompF [b0929]) or ompN [b1377]) or ompC [b2215]

154. agmatine transport via diffusion (extracellular to periplasm) (AGMtex)
   Agmatine [extracellular] ⇌ Agmatine [periplasm]
   Genes: ((phoE [b0241] or ompF [b0929]) or ompN [b1377]) or ompC [b2215]

155. glycero-3-phosphocholine transport via diffusion (extracellular to periplasm) (G3PCtex)
   sn-Glycero-3-phosphocholine [extracellular] ⇌ sn-Glycero-3-phosphocholine [periplasm]
   Genes: ((phoE [b0241] or ompF [b0929]) or ompN [b1377]) or ompC [b2215]

156. IMP transport via diffusion (extracellular to periplasm) (IMPtex)
   IMP [extracellular] ⇌ IMP [periplasm]
   Genes: ((phoE [b0241] or ompF [b0929]) or ompN [b1377]) or ompC [b2215]

157. glycerol transport via diffusion (extracellular to periplasm) (GLYCtex)
   Glycerol [extracellular] ⇌ Glycerol [periplasm]
   Genes: ((phoE [b0241] or ompF [b0929]) or ompN [b1377]) or ompC [b2215]

158. L-fucose transport via diffusion (extracellular to periplasm) (FUCtex)
   L-Fucose [extracellular] ⇌ L-Fucose [periplasm]
   Genes: ((phoE [b0241] or ompF [b0929]) or ompN [b1377]) or ompC [b2215]

159. fructose 6-phosphate transport via diffusion (extracellular to periplasm) (F6Ptex)
   D-Fructose 6-phosphate [extracellular] ⇌ D-Fructose 6-phosphate [periplasm]
   Genes: ((phoE [b0241] or ompF [b0929]) or ompN [b1377]) or ompC [b2215]

160. cytidine transport via diffusion (extracellular to periplasm) (CYTDtex)
   Cytidine [extracellular] ⇌ Cytidine [periplasm]
   Genes: ((phoE [b0241] or ompF [b0929]) or ompN [b1377]) or ompC [b2215]

161. Allose transport via diffusion (extracellular to periplasm) (ALLtex)
   D-Allose [extracellular] ⇌ D-Allose [periplasm]
   Genes: ((phoE [b0241] or ompF [b0929]) or ompN [b1377]) or ompC [b2215]

162. pyridoxal transport via diffusion (extracellular) (PYDXtex)
   Pyridoxal [extracellular] ⇌ Pyridoxal [periplasm]
   Genes: ((ompC [b2215] or ompF [b0929]) or ompN [b1377]) or phoE [b0241]

163. LalaDgluMdapDala (pentapeptide) transport via diffusion (extracellular to periplasm) (4PEPTtex)
   L-alanine-D-glutamate-meso-2,6-diaminoheptanedioate-D-alanine [extracellular] ⇌ L-alanine-D-glutamate-meso-2,6-diaminoheptanedioate-D-alanine [periplasm]
   Genes: ((phoE [b0241] or ompF [b0929]) or ompN [b1377]) or ompC [b2215]

164. Nicotinic acid transport via diffusion (extracellular to periplasm) (NACtex)
   Nicotinate [extracellular] ⇌ Nicotinate [periplasm]
   Genes: ((phoE [b0241] or ompF [b0929]) or ompN [b1377]) or ompC [b2215]

165. nitrite transport via diffusion (extracellular to periplasm) (NO2tex)
   Nitrite [extracellular] ⇌ Nitrite [periplasm]
   Genes: ((phoE [b0241] or ompF [b0929]) or ompN [b1377]) or ompC [b2215]

166. D-xylose transport via diffusion (extracellular to periplasm) (XYLtex)
   D-Xylose [extracellular] ⇌ D-Xylose [periplasm]
   Genes: ((phoE [b0241] or ompF [b0929]) or ompN [b1377]) or ompC [b2215]

167. L-alanine transport via diffusion (extracellular to periplasm) (ALAtex)
   L-Alanine [extracellular] ⇌ L-Alanine [periplasm]
   Genes: ((phoE [b0241] or ompF [b0929]) or ompN [b1377]) or ompC [b2215]

168. (S)-Propane-1,2-diol transport via diffusion (extracellular to periplasm) (12PPDStex)
   (S)-Propane-1,2-diol [extracellular] ⇌ (S)-Propane-1,2-diol [periplasm]
   Genes: ((phoE [b0241] or ompF [b0929]) or ompN [b1377]) or ompC [b2215]

169. UDPglucose transport via diffusion (extracellular to periplasm) (UDPGtex)
   UDPglucose [extracellular] ⇌ UDPglucose [periplasm]
   Genes: ((phoE [b0241] or ompF [b0929]) or ompN [b1377]) or ompC [b2215]

170. L-ascorbate transport via diffusion (extracellular to periplasm) (ASCBtex)
   L-Ascorbate [extracellular] ⇌ L-Ascorbate [periplasm]
   Genes: ((phoE [b0241] or ompF [b0929]) or ompN [b1377]) or ompC [b2215]

171. L-cysteine transport via diffusion (extracellular to periplasm) (CYStex)
   L-Cysteine [extracellular] ⇌ L-Cysteine [periplasm]
   Genes: ((phoE [b0241] or ompF [b0929]) or ompN [b1377]) or ompC [b2215]

172. psicoselysine transporter via diffusion (extracellular) (PSCLYStex)
   psicoselysine [extracellular] ⇌ psicoselysine [periplasm]
   Genes: ((ompC [b2215] or ompN [b1377]) or phoE [b0241]) or ompF [b0929]

173. SO2 transport via diffusion (extracellular to periplasm) (SO2tex)
   sulfur dioxide [extracellular] ⇌ sulfur dioxide [periplasm]
   Genes: ((phoE [b0241] or ompF [b0929]) or ompN [b1377]) or ompC [b2215]

174. D-fructuronate transport via diffusion (extracellular) (FRUURtex)
   D-Fructuronate [extracellular] ⇌ D-Fructuronate [periplasm]
   Genes: ((phoE [b0241] or ompF [b0929]) or ompN [b1377]) or ompC [b2215]

175. thymine transport via diffusion (extracellular to periplasm) (THYMtex)
   Thymine [extracellular] ⇌ Thymine [periplasm]
   Genes: ((ompF [b0929] or ompN [b1377]) or ompC [b2215]) or phoE [b0241]

176. iron (II) transport via diffusion (extracellular to periplasm) (FE2tex)
   Fe2+ [extracellular] ⇌ Fe2+ [periplasm]
   Genes: ((phoE [b0241] or ompF [b0929]) or ompN [b1377]) or ompC [b2215]

177. isethionate transport via diffusion (extracellular to periplasm) (ISETACtex)
   Isethionic acid [extracellular] ⇌ Isethionic acid [periplasm]
   Genes: ((phoE [b0241] or ompF [b0929]) or ompN [b1377]) or ompC [b2215]

178. L-Cysteinylglycine transport via diffusion (extracellular to periplasm) (CGLYtex)
   Cys-Gly [extracellular] ⇌ Cys-Gly [periplasm]
   Genes: ((phoE [b0241] or ompF [b0929]) or ompN [b1377]) or ompC [b2215]

179. L-galactonate transport via diffusion (extracellular to periplasm) (GALCTNLtex)
   L-Galactonate [extracellular] ⇌ L-Galactonate [periplasm]
   Genes: ((ompC [b2215] or ompN [b1377]) or ompF [b0929]) or phoE [b0241]

180. cadmium (Cd+2) transport via diffusion (extracellular to periplasm) (CD2tex)
   Cadmium [extracellular] ⇌ Cadmium [periplasm]
   Genes: ((phoE [b0241] or ompF [b0929]) or ompN [b1377]) or ompC [b2215]

181. arbutin transport via diffusion (extracellular to periplasm) (ARBTtex)
   Arbutin [extracellular] → Arbutin [periplasm]
   Genes: ((ompC [b2215] or ompN [b1377]) or phoE [b0241]) or ompF [b0929]

182. Lactose transport via diffusion (extracellular to periplasm) (LCTStex)
   Lactose [extracellular] ⇌ Lactose [periplasm]
   Genes: ((phoE [b0241] or ompF [b0929]) or ompN [b1377]) or ompC [b2215]

183. beta D-galactose transport via diffusion (extracellular to periplasm) (GALBDtex)
   beta D-Galactose [extracellular] ⇌ beta D-Galactose [periplasm]
   Genes: ((phoE [b0241] or ompF [b0929]) or ompN [b1377]) or ompC [b2215]

184. glucose transport via diffusion (extracellular to periplasm) (GLCtex)
   D-Glucose [extracellular] ⇌ D-Glucose [periplasm]
   Genes: ((phoE [b0241] or ompF [b0929]) or ompN [b1377]) or ompC [b2215]

185. thymidine transport via diffusion (extracellular to periplasm) (THMDtex)
   Thymidine [extracellular] ⇌ Thymidine [periplasm]
   Genes: ((phoE [b0241] or ompF [b0929]) or ompN [b1377]) or ompC [b2215]

186. sodium transport via diffusion (extracellular to periplasm) (NAtex)
   Sodium [extracellular] ⇌ Sodium [periplasm]
   Genes: ((phoE [b0241] or ompF [b0929]) or ompN [b1377]) or ompC [b2215]

187. choline transport via diffusion (extracellular to periplasm) (CHLtex)
   Choline [extracellular] ⇌ Choline [periplasm]
   Genes: ((phoE [b0241] or ompF [b0929]) or ompN [b1377]) or ompC [b2215]

188. 2,3-diaminopropionate transport via diffusion (23DAPPAtex)
   2,3-diaminopropionate [extracellular] ⇌ 2,3-diaminopropionate [periplasm]
   Genes: ((phoE [b0241] or ompF [b0929]) or ompN [b1377]) or ompC [b2215]

189. glycerophoglycerol transport via diffusion (extracellular to periplasm) (G3PGtex)
   Glycerophosphoglycerol [extracellular] ⇌ Glycerophosphoglycerol [periplasm]
   Genes: ((phoE [b0241] or ompF [b0929]) or ompN [b1377]) or ompC [b2215]

190. D-glucarate transport via diffusion (extracellular to periplasm) (GLCRtex)
   D-Glucarate [extracellular] ⇌ D-Glucarate [periplasm]
   Genes: ((phoE [b0241] or ompF [b0929]) or ompN [b1377]) or ompC [b2215]

191. L-glutamate transport via diffusion (extracellular to periplasm) (GLUtex)
   L-Glutamate [extracellular] ⇌ L-Glutamate [periplasm]
   Genes: ((phoE [b0241] or ompF [b0929]) or ompN [b1377]) or ompC [b2215]

192. nickel transport via diffusion (extracellular to periplasm) (NI2tex)
   nickel [extracellular] ⇌ nickel [periplasm]
   Genes: ((phoE [b0241] or ompF [b0929]) or ompN [b1377]) or ompC [b2215]

193. L-proline transport via diffusion (extracellular to periplasm) (PROtex)
   L-Proline [extracellular] ⇌ L-Proline [periplasm]
   Genes: ((ompN [b1377] or ompC [b2215]) or phoE [b0241]) or ompF [b0929]

194. Methanol transport via diffusion (extracellular to periplasm) (MEOHtex)
   Methanol [extracellular] ⇌ Methanol [periplasm]
   Genes: ((ompN [b1377] or ompF [b0929]) or ompC [b2215]) or phoE [b0241]

195. L-asparagine transport via diffusion (extracellular to periplasm) (ASNtex)
   L-Asparagine [extracellular] ⇌ L-Asparagine [periplasm]
   Genes: ((phoE [b0241] or ompF [b0929]) or ompN [b1377]) or ompC [b2215]

196. ammonia transport via diffusion (extracellular to periplasm) (NH4tex)
   Ammonium [extracellular] ⇌ Ammonium [periplasm]
   Genes: ((phoE [b0241] or ompF [b0929]) or ompN [b1377]) or ompC [b2215]

197. Biotin transport via diffusion (extracellular to periplasm) (BTNtex)
   Biotin [extracellular] ⇌ Biotin [periplasm]
   Genes: ((ompC [b2215] or ompN [b1377]) or phoE [b0241]) or ompF [b0929]

198. L-Prolinylglycine transport via diffusion (extracellular to periplasm) (PROGLYtex)
   L-Prolinylglycine [extracellular] ⇌ L-Prolinylglycine [periplasm]
   Genes: ((phoE [b0241] or ompF [b0929]) or ompN [b1377]) or ompC [b2215]

199. L-homoserine transport via diffusion (extracellular to periplasm) (HOMtex)
   L-Homoserine [extracellular] ⇌ L-Homoserine [periplasm]
   Genes: ((phoE [b0241] or ompF [b0929]) or ompN [b1377]) or ompC [b2215]

200. allantoin transport via diffusion (extracellular to periplasm) (ALLTNtex)
   Allantoin [extracellular] ⇌ Allantoin [periplasm]
   Genes: ((phoE [b0241] or ompF [b0929]) or ompN [b1377]) or ompC [b2215]

201. Urea transport via diffusion (extracellular to periplasm) (UREAtex)
   Urea [extracellular] ⇌ Urea [periplasm]
   Genes: ((phoE [b0241] or ompF [b0929]) or ompN [b1377]) or ompC [b2215]

202. L-phenylalanine transport via diffusion (extracellular to periplasm) (PHEtex)
   L-Phenylalanine [extracellular] ⇌ L-Phenylalanine [periplasm]
   Genes: ((phoE [b0241] or ompF [b0929]) or ompN [b1377]) or ompC [b2215]

203. N-Acetyl-D-glucosamine transport via diffusion (extracellular to periplasm) (ACGAtex)
   N-Acetyl-D-glucosamine [extracellular] ⇌ N-Acetyl-D-glucosamine [periplasm]
   Genes: ((phoE [b0241] or ompF [b0929]) or ompN [b1377]) or ompC [b2215]

204. Dimethyl sulfide transport via diffusion (extracellular to periplasm) (DMStex)
   Dimethyl sulfide [extracellular] ⇌ Dimethyl sulfide [periplasm]
   Genes: ((phoE [b0241] or ompF [b0929]) or ompN [b1377]) or ompC [b2215]

205. Manganese (Mn+2) transport via diffusion (extracellular to periplasm) (MNtex)
   Mn2+ [extracellular] ⇌ Mn2+ [periplasm]
   Genes: ((phoE [b0241] or ompF [b0929]) or ompN [b1377]) or ompC [b2215]

206. alpha-ketoglutarate transport via diffusion (extracellular to periplasm) (AKGtex)
   2-Oxoglutarate [extracellular] ⇌ 2-Oxoglutarate [periplasm]
   Genes: ((phoE [b0241] or ompF [b0929]) or ompN [b1377]) or ompC [b2215]

207. cytosine transport via diffusion (extracellular to periplasm) (CSNtex)
   Cytosine [extracellular] ⇌ Cytosine [periplasm]
   Genes: ((phoE [b0241] or ompF [b0929]) or ompN [b1377]) or ompC [b2215]

208. lipoate transport via diffusion (extracellular to periplasm) (LIPOtex)
   Lipoate [extracellular] ⇌ Lipoate [periplasm]
   Genes: ((ompN [b1377] or ompC [b2215]) or ompF [b0929]) or phoE [b0241]

209. L-alanyl-D-glutamate transport via diffusion (extracellular to periplasm) (LALADGLUtex)
   L-alanine-D-glutamate [extracellular] ⇌ L-alanine-D-glutamate [periplasm]
   Genes: ((ompC [b2215] or ompN [b1377]) or phoE [b0241]) or ompF [b0929]

210. D-glycerate transport via diffusion (extracellular to periplasm) (GLYCAtex)
   (R)-Glycerate [extracellular] ⇌ (R)-Glycerate [periplasm]
   Genes: ((phoE [b0241] or ompF [b0929]) or ompN [b1377]) or ompC [b2215]

211. H2O transport via diffusion (extracellular to periplasm) (H2Otex)
   H2O [extracellular] ⇌ H2O [periplasm]
   Genes: ((((((spontaneous or ompA [b0957]) or ompL [b3875]) or ompC [b2215]) or phoE [b0241]) or ompG [b1319]) or ompN [b1377]) or ompF [b0929]

212. L-lysine transport via diffusion (extracellular to periplasm) (LYStex)
   L-Lysine [extracellular] ⇌ L-Lysine [periplasm]
   Genes: ((phoE [b0241] or ompF [b0929]) or ompN [b1377]) or ompC [b2215]

213. Orotate transport via diffusion (extracellular to periplasm) (OROTtex)
   Orotate [extracellular] ⇌ Orotate [periplasm]
   Genes: ((ompC [b2215] or ompN [b1377]) or ompF [b0929]) or phoE [b0241]

214. formate transport via diffusion (extracellular to periplasm) (FORtex)
   Formate [extracellular] ⇌ Formate [periplasm]
   Genes: ((phoE [b0241] or ompF [b0929]) or ompN [b1377]) or ompC [b2215]

215. chitobiose transport via diffusion (extracellular to periplasm) (CHTBStex)
   N,N'-diacetylchitobiose [extracellular] ⇌ N,N'-diacetylchitobiose [periplasm]
   Genes: ((ompC [b2215] or ompF [b0929]) or ompN [b1377]) or phoE [b0241]

216. phosphate transport via diffusion (extracellular to periplasm) (PItex)
   Phosphate [extracellular] ⇌ Phosphate [periplasm]
   Genes: ((phoE [b0241] or ompF [b0929]) or ompN [b1377]) or ompC [b2215]

217. dopamine transport via diffusion (extracellular to periplasm) (DOPAtex)
   Dopamine [extracellular] ⇌ Dopamine [periplasm]
   Genes: ((phoE [b0241] or ompF [b0929]) or ompN [b1377]) or ompC [b2215]

218. hydrogen peroxide transport via diffusion (external) (H2O2tex)
   Hydrogen peroxide [extracellular] ⇌ Hydrogen peroxide [periplasm]
   Genes: ((phoE [b0241] or ompF [b0929]) or ompN [b1377]) or ompC [b2215]

219. Acetate transport via diffusion (extracellular to periplasm) (ACtex)
   Acetate [extracellular] ⇌ Acetate [periplasm]
   Genes: ((phoE [b0241] or ompF [b0929]) or ompN [b1377]) or ompC [b2215]

220. dihydroxyphenylacetaldehyde transport via diffusion (extracellular to periplasm) (34dhpactex)
   3,4-Dihydroxyphenylacetaldehyde [extracellular] ⇌ 3,4-Dihydroxyphenylacetaldehyde [periplasm]
   Genes: ((phoE [b0241] or ompF [b0929]) or ompN [b1377]) or ompC [b2215]

221. ethanol transport via diffusion (extracellular to periplasm) (ETOHtex)
   Ethanol [extracellular] ⇌ Ethanol [periplasm]
   Genes: ((phoE [b0241] or ompF [b0929]) or ompN [b1377]) or ompC [b2215]

222. magnesium (Mg+2) transport via diffusion (extracellular to periplasm) (MG2tex)
   magnesium [extracellular] ⇌ magnesium [periplasm]
   Genes: ((phoE [b0241] or ompF [b0929]) or ompN [b1377]) or ompC [b2215]

223. calcium (Ca+2) transport via diffusion (extracellular to periplasm) (CA2tex), EC 3.6.3.8
   Calcium [extracellular] ⇌ Calcium [periplasm]
   Genes: ((phoE [b0241] or ompF [b0929]) or ompN [b1377]) or ompC [b2215]

224. D-glucosamine transport via diffusion (extracellular to periplasm) (GAMtex)
   D-Glucosamine [extracellular] ⇌ D-Glucosamine [periplasm]
   Genes: ((phoE [b0241] or ompF [b0929]) or ompN [b1377]) or ompC [b2215]

225. L-serine transport via diffusion (extracellular to periplasm) (SERtex)
   L-Serine [extracellular] ⇌ L-Serine [periplasm]
   Genes: ((phoE [b0241] or ompF [b0929]) or ompN [b1377]) or ompC [b2215]

226. D-Malate transport via diffusion (extracellular to periplasm) (MALDtex)
   D-Malate [extracellular] ⇌ D-Malate [periplasm]
   Genes: ((ompC [b2215] or ompN [b1377]) or phoE [b0241]) or ompF [b0929]

227. Cyanide transport via diffusion (extracellular to periplasm) (CYANtex)
   Hydrogen cyanide [extracellular] ⇌ Hydrogen cyanide [periplasm]
   Genes: ((phoE [b0241] or ompF [b0929]) or ompN [b1377]) or ompC [b2215]

228. dTMP transport via diffusion (extracellular to periplasm) (DTMPtex)
   dTMP [extracellular] ⇌ dTMP [periplasm]
   Genes: ((phoE [b0241] or ompF [b0929]) or ompN [b1377]) or ompC [b2215]

229. Ribose 5-phosphate transport via diffusion (extracellular to periplasm) (R5Ptex)
   alpha-D-Ribose 5-phosphate [extracellular] ⇌ alpha-D-Ribose 5-phosphate [periplasm]
   Genes: ((phoE [b0241] or ompF [b0929]) or ompN [b1377]) or ompC [b2215]

230. D-galactonate transport via diffusion (extracellular to periplasm) (GALCTNtex)
   D-Galactonate [extracellular] ⇌ D-Galactonate [periplasm]
   Genes: ((phoE [b0241] or ompF [b0929]) or ompN [b1377]) or ompC [b2215]

231. D-glucose 1-phosphate transport via diffusion (G1Ptex)
   D-Glucose 1-phosphate [extracellular] ⇌ D-Glucose 1-phosphate [periplasm]
   Genes: ((phoE [b0241] or ompF [b0929]) or ompN [b1377]) or ompC [b2215]

232. dCMP transport via diffusion (extracellular to periplasm) (DCMPtex)
   dCMP [extracellular] ⇌ dCMP [periplasm]
   Genes: ((phoE [b0241] or ompF [b0929]) or ompN [b1377]) or ompC [b2215]

233. phospho-L-threonine transport via diffusion (extracellular to periplasm) (THRPtex)
   L-Threonine O-3-phosphate [extracellular] ⇌ L-Threonine O-3-phosphate [periplasm]
   Genes: ((phoE [b0241] or ompF [b0929]) or ompN [b1377]) or ompC [b2215]

234. Dimethyl sulfoxide transport via diffusion (extracellular to periplasm) (DMSOtex)
   Dimethyl sulfoxide [extracellular] ⇌ Dimethyl sulfoxide [periplasm]
   Genes: ((phoE [b0241] or ompF [b0929]) or ompN [b1377]) or ompC [b2215]

235. UDP-D-glucuronate transport via diffusion (extracellular to periplasm) (UDPGLCURtex)
   UDP-D-glucuronate [extracellular] ⇌ UDP-D-glucuronate [periplasm]
   Genes: ((phoE [b0241] or ompF [b0929]) or ompN [b1377]) or ompC [b2215]

236. nitrate transport via diffusion (extracellular to periplasm) (NO3tex)
   Nitrate [extracellular] ⇌ Nitrate [periplasm]
   Genes: ((ompN [b1377] or phoE [b0241]) or ompF [b0929]) or ompC [b2215]

237. iron (III) transport via diffusion (extracellular to periplasm) (FE3tex)
   Fe3+ [extracellular] ⇌ Fe3+ [periplasm]
   Genes: ((phoE [b0241] or ompF [b0929]) or ompN [b1377]) or ompC [b2215]

238. (R)-Propane-1,2-diol transport via diffusion (extracellular to periplasm) (12PPDRtex)
   (R)-Propane-1,2-diol [extracellular] ⇌ (R)-Propane-1,2-diol [periplasm]
   Genes: ((phoE [b0241] or ompF [b0929]) or ompN [b1377]) or ompC [b2215]

239. 3-(3-hydroxyphenyl)propionate transport via diffusion (extracellular to periplasm) (HPPPNtex)
   3-(3-hydroxy-phenyl)propionate [extracellular] ⇌ 3-(3-hydroxy-phenyl)propionate [periplasm]
   Genes: ((ompF [b0929] or ompN [b1377]) or ompC [b2215]) or phoE [b0241]

240. 2-dehydro-3-deoxy-D-gluconate transport via diffusion (extracellular to periplasm) (DDGLCNtex)
   2-Dehydro-3-deoxy-D-gluconate [extracellular] ⇌ 2-Dehydro-3-deoxy-D-gluconate [periplasm]
   Genes: ((ompF [b0929] or ompN [b1377]) or ompC [b2215]) or phoE [b0241]

241. h2s transport via diffusion (extracellular to periplasm) (H2Stex)
   Hydrogen sulfide [extracellular] ⇌ Hydrogen sulfide [periplasm]
   Genes: ((phoE [b0241] or ompF [b0929]) or ompN [b1377]) or ompC [b2215]

242. trehalose transport via diffusion (extracellular to periplasm) (TREtex)
   Trehalose [extracellular] ⇌ Trehalose [periplasm]
   Genes: ((phoE [b0241] or ompF [b0929]) or ompN [b1377]) or ompC [b2215]

243. D-sorbitol transport via diffusion (extracellular to periplasm) (SBTtex)
   D-Sorbitol [extracellular] ⇌ D-Sorbitol [periplasm]
   Genes: ((phoE [b0241] or ompF [b0929]) or ompN [b1377]) or ompC [b2215]

244. sulfite transport via diffusion (extracellular to periplasm) (SO3tex)
   Sulfite [extracellular] ⇌ Sulfite [periplasm]
   Genes: ((phoE [b0241] or ompF [b0929]) or ompN [b1377]) or ompC [b2215]

245. L-tryptophan transport via diffusion (extracellular to periplasm) (TRPtex)
   L-Tryptophan [extracellular] ⇌ L-Tryptophan [periplasm]
   Genes: ((phoE [b0241] or ompF [b0929]) or ompN [b1377]) or ompC [b2215]

246. Hexanoate transport via diffusion (extracellular to periplasm) (HXAtex)
   Hexanoate (n-C6:0) [extracellular] ⇌ Hexanoate (n-C6:0) [periplasm]
   Genes: ((ompC [b2215] or phoE [b0241]) or ompF [b0929]) or ompN [b1377]

247. L-histidine transport via diffusion (extracellular to periplasm) (HIStex)
   L-Histidine [extracellular] ⇌ L-Histidine [periplasm]
   Genes: ((phoE [b0241] or ompF [b0929]) or ompN [b1377]) or ompC [b2215]

248. mercury (Hg+2) transport via diffusion (extracellular to periplasm) (HG2tex)
   Hg2+ [extracellular] ⇌ Hg2+ [periplasm]
   Genes: ((phoE [b0241] or ompF [b0929]) or ompN [b1377]) or ompC [b2215]

249. Minocycline transport via diffusion (extracellular to periplasm) (MINCYCtex)
   minocycline [extracellular] ⇌ minocycline [periplasm]
   Genes: ((ompN [b1377] or ompC [b2215]) or ompF [b0929]) or phoE [b0241]

250. 2-O-alpha-mannosyl-D-glycerate transport via diffusion (extracellular to periplasm) (MANGLYCtex)
   2(alpha-D-Mannosyl)-D-glycerate [extracellular] ⇌ 2(alpha-D-Mannosyl)-D-glycerate [periplasm]
   Genes: ((phoE [b0241] or ompF [b0929]) or ompN [b1377]) or ompC [b2215]

251. phenethylacetaldehyde transport via diffusion (extracellular to periplasm) (PACALDtex)
   Phenylacetaldehyde [extracellular] ⇌ Phenylacetaldehyde [periplasm]
   Genes: ((phoE [b0241] or ompF [b0929]) or ompN [b1377]) or ompC [b2215]

252. glycerophosphserine transport via diffusion (extracellular to periplasm) (G3PStex)
   Glycerophosphoserine [extracellular] ⇌ Glycerophosphoserine [periplasm]
   Genes: ((phoE [b0241] or ompF [b0929]) or ompN [b1377]) or ompC [b2215]

253. 5-Dehydro-D-gluconate transport via diffusion (extracellular to periplasm) (5DGLCNtex)
   5-Dehydro-D-gluconate [extracellular] ⇌ 5-Dehydro-D-gluconate [periplasm]
   Genes: ((phoE [b0241] or ompF [b0929]) or ompC [b2215]) or ompN [b1377]

254. Thiocyanate transport via diffusion (extracellular to periplasm) (TCYNTtex)
   Thiocyanate [extracellular] ⇌ Thiocyanate [periplasm]
   Genes: ((phoE [b0241] or ompF [b0929]) or ompN [b1377]) or ompC [b2215]

255. 3CMP transport via diffusion (extracellular to periplasm) (3CMPtex)
   3'-cmp [extracellular] ⇌ 3'-cmp [periplasm]
   Genes: ((phoE [b0241] or ompF [b0929]) or ompN [b1377]) or ompC [b2215]

256. citrate transport via diffusion (extracellular to periplasm) (CITtex)
   Citrate [extracellular] ⇌ Citrate [periplasm]
   Genes: ((phoE [b0241] or ompF [b0929]) or ompN [b1377]) or ompC [b2215]

257. putrescine transport via diffusion (extracellular to periplasm) (PTRCtex)
   Putrescine [extracellular] ⇌ Putrescine [periplasm]
   Genes: ((phoE [b0241] or ompF [b0929]) or ompN [b1377]) or ompC [b2215]

258. D-lactate transport via diffusion (extracellular to periplasm) (D-LACtex)
   D-Lactate [extracellular] ⇌ D-Lactate [periplasm]
   Genes: ((phoE [b0241] or ompF [b0929]) or ompN [b1377]) or ompC [b2215]

259. Glycerol-2-phosphate transport via diffusion (extracellular to periplasm) (GLYC2Ptex)
   Glycerol 2-phosphate [extracellular] ⇌ Glycerol 2-phosphate [periplasm]
   Genes: ((ompC [b2215] or phoE [b0241]) or ompF [b0929]) or ompN [b1377]

260. D-mannose transport via diffusion (extracellular to periplasm) (MANtex)
   D-Mannose [extracellular] ⇌ D-Mannose [periplasm]
   Genes: ((phoE [b0241] or ompF [b0929]) or ompN [b1377]) or ompC [b2215]

261. S-methyl-L-methionine transport via diffusion (extracellular to periplasm) (MMETtex)
   S-Methyl-L-methionine [extracellular] ⇌ S-Methyl-L-methionine [periplasm]
   Genes: ((phoE [b0241] or ompF [b0929]) or ompN [b1377]) or ompC [b2215]

262. D-carnitine transport via diffusion (extracellular to periplasm) (CRNDtex)
   D-Carnitine [extracellular] ⇌ D-Carnitine [periplasm]
   Genes: ((ompN [b1377] or ompC [b2215]) or ompF [b0929]) or phoE [b0241]

263. Butyrate transport via diffusion (extracellular to periplasm) (BUTtex)
   Butyrate (n-C4:0) [extracellular] ⇌ Butyrate (n-C4:0) [periplasm]
   Genes: ((phoE [b0241] or ompF [b0929]) or ompN [b1377]) or ompC [b2215]

264. N-acetylmuramate transport via diffusion (extracellular to periplasm) (ACMUMtex)
   N-Acetylmuramate [extracellular] → N-Acetylmuramate [periplasm]
   Genes: ((phoE [b0241] or ompF [b0929]) or ompN [b1377]) or ompC [b2215]

265. dIMP transport via diffusion (extracellular to periplasm) (DIMPtex)
   dIMP [extracellular] ⇌ dIMP [periplasm]
   Genes: ((phoE [b0241] or ompF [b0929]) or ompN [b1377]) or ompC [b2215]

266. deoxyguanosine transport via diffusion (extracellular to periplasm) (DGSNtex)
   Deoxyguanosine [extracellular] ⇌ Deoxyguanosine [periplasm]
   Genes: ((phoE [b0241] or ompF [b0929]) or ompN [b1377]) or ompC [b2215]

267. zinc (Zn+2) transport via diffusion (extracellular to periplasm) (Zn2tex)
   Zinc [extracellular] ⇌ Zinc [periplasm]
   Genes: ((phoE [b0241] or ompF [b0929]) or ompN [b1377]) or ompC [b2215]

268. Doxorubicin transport via diffusion (extracellular to periplasm) (DOXRBCNtex)
   doxorubicin [extracellular] ⇌ doxorubicin [periplasm]
   Genes: ((ompN [b1377] or ompC [b2215]) or ompF [b0929]) or phoE [b0241]

269. copper (Cu+1) transport via diffusion (extracellular to periplasm) (CUtex)
   Cu+ [extracellular] ⇌ Cu+ [periplasm]
   Genes: ((phoE [b0241] or ompF [b0929]) or ompN [b1377]) or ompC [b2215]

270. L-arabinose transport via diffusion (extracellular to periplasm) (ARBtex)
   L-Arabinose [extracellular] ⇌ L-Arabinose [periplasm]
   Genes: ((phoE [b0241] or ompF [b0929]) or ompN [b1377]) or ompC [b2215]